Heriocheircanceri (maureencarey/paradigm): Reactions with no subsystem
Organism: an organism or community that the file does not name
13 reactions.

1. protein aggregate reaction for biomass
   0.1364 L-Alanyl-tRNA(Ala) [cytoplasm] + 0.1349 L-Arginyl-tRNA(Arg) [cytoplasm] + 0.6245 L-Asparaginyl-tRNA(Asn) [cytoplasm] + 0.2994 L-Aspartyl-tRNA(Asp) [cytoplasm] + 0.0674 L-Cysteinyl-tRNA(Cys) [cytoplasm] + 0.1 N Formylmethionyl tRNA [cytosol] + 0.1353 L-Glutaminyl-tRNA(Gln) [cytoplasm] + 0.3505 L-Glutamyl-tRNA(Glu) [cytoplasm] + 0.1827 Glycyl-tRNA(Gly) [cytoplasm] + 0.1063 L-Histidyl-tRNA(His) [cytoplasm] + 0.3566 L-Isoleucyl-tRNA(Ile) [cytoplasm] + 0.3405 L-Leucyl-tRNA(Leu) [cytoplasm] + 0.5124 L-Lysine-tRNA (Lys) [cytoplasm] + 0.1019 L-Methionyl-tRNA (Met) [cytoplasm] + 0.1823 L-Phenylalanyl-tRNA(Phe) [cytoplasm] + 0.1085 L-Prolyl-tRNA(Pro) [cytoplasm] + 0.3055 L-Seryl-tRNA(Ser) [cytoplasm] + 0.2045 L-Threonyl-tRNA(Thr) [cytoplasm] + 0.02095 L-Tryptophanyl-tRNA(Trp) [cytoplasm] + 0.1379 L-Tyrosyl-tRNA(Tyr) [cytoplasm] + 0.203 L-Valyl-tRNA(Val) [cytoplasm] => protein [cytosol]

2. dgl_prod4
   1 2 Diacyl sn glycerol ditetradec 7 enoyl n C141 => diacyl - phosphatidylglycerol (total)  (cytosol)

3. lipid aggregate reaction for biomass
   diacyl - phosphatidylglycerol (total) => lipid  (cytosol)

4. dgl_prod1
   diacylglycerols (total) => diacyl - phosphatidylglycerol (total)  (cytosol)

5. dgl_prod7
   1 2 Diacyl sn glycerol dioctadecanoyl n C180 => diacyl - phosphatidylglycerol (total)  (cytosol)

6. dgl_prod8
   1 2 Diacyl sn glycerol dioctadec 11 enoyl n C181 => diacyl - phosphatidylglycerol (total)  (cytosol)

7. dgl_prod5
   1 2 Diacyl sn glycerol dihexadecanoyl n C160 => diacyl - phosphatidylglycerol (total)  (cytosol)

8. dgl_prod2
   1 2 Diacyl sn glycerol didodecanoyl n C120 => diacyl - phosphatidylglycerol (total)  (cytosol)

9. dgl_prod6
   1 2 Diacyl sn glycerol dihexadec 9 enoyl n C161 => diacyl - phosphatidylglycerol (total)  (cytosol)

10. dgl_prod3
   1 2 Diacyl sn glycerol ditetradecanoyl n C140 => diacyl - phosphatidylglycerol (total)  (cytosol)

11. Cysteine lyase (nadph)
   L-Cysteine + H+ + NADPH => L-Alanine + Hydrogen sulfide + NADP+  (cytoplasm)
   MetaNetX MNXR97005

12. generic_biomass
   0.1364 L-Alanine [cytoplasm] + 0.1349 L-Arginine [cytoplasm] + 0.6245 L-Asparagine [cytoplasm] + 0.2994 L-Aspartate [cytoplasm] + 60.01 ATP [cytoplasm] + 0.0674 L-Cysteine [cytoplasm] + 0.1353 L-Glutamine [cytoplasm] + 0.3505 L-Glutamate [cytoplasm] + 0.1827 Glycine [cytoplasm] + 0.1063 L-Histidine [cytoplasm] + 0.3566 L-Isoleucine [cytoplasm] + 0.3405 L-Leucine [cytoplasm] + 0.5124 L-Lysine [cytoplasm] + 0.1019 L-Methionine [cytoplasm] + 0.1823 L-Phenylalanine [cytoplasm] + 0.1085 L-Proline [cytoplasm] + 0.3055 L-Serine [cytoplasm] + 0.2045 L-Threonine [cytoplasm] + 0.02095 L-Tryptophan [cytoplasm] + 0.1379 L-Tyrosine [cytoplasm] + 0.203 L-Valine [cytoplasm] => 59.81 ADP [cytoplasm] + biomass [cytosol] + 59.81 H+ [cytoplasm] + 59.806 Phosphate [cytoplasm]

13. AMPPT2, EC 2.7.4.10
   ADP + GDP <=> AMP + GTP  (cytoplasm)